One subsystem of bin5.fa_assembly.RAST.mdl (vicru93/Community-scale-metabolic-modelling-in-AD), a genome-scale metabolic model of an organism or community that the file does not name: 4 reactions and 14 genes.
The model file names no subsystems; reactions are grouped by the subsystem or pathway that their identifiers have in BiGG, VMH, KEGG or MetaCyc, so a group may be only a fragment of its pathway.

1. Propionyladenylate:CoA propionyltransferase, EC 6.2.1.17, 6.2.1.1
   CoA + Propionyladenylate => AMP + H+ + Propionyl-CoA  (cytosol)
   Genes: bin5.fa_assembly.RAST.CDS.1882 and bin5.fa_assembly.RAST.CDS.1882_mRNA
   KEGG R00926; MetaNetX MNXR138680

2. aldose reductase (methylglyoxal), EC 1.1.1.-
   NADPH + H+ + 2-Oxopropanal <=> NADP + Acetol  (cytosol)
   Genes: bin5.fa_assembly.RAST.CDS.2386 and bin5.fa_assembly.RAST.CDS.2386_mRNA
   Rhea 27988, 27989; KEGG R02528; MetaNetX MNXR95788

3. Propane-1,3-diol:NAD+ 1-oxidoreductase, EC 1.1.1.202, 1.1.1.1
   NADH + H+ + Propanal <=> NAD + Optal  (cytosol)
   Genes: bin5.fa_assembly.RAST.CDS.196 and bin5.fa_assembly.RAST.CDS.676_mRNA and bin5.fa_assembly.RAST.CDS.196_mRNA and bin5.fa_assembly.RAST.CDS.812_mRNA and bin5.fa_assembly.RAST.CDS.812 and bin5.fa_assembly.RAST.CDS.676 and bin5.fa_assembly.RAST.CDS.1672 and bin5.fa_assembly.RAST.CDS.1672_mRNA
   Rhea 50707; KEGG R02377; MetaNetX MNXR95727

4. 2-oxobutanoate:ferredoxin 2-oxidoreductase (CoA-propanoylating), EC 1.2.7.2, 1.2.7.1
   CoA + 2-Oxobutyrate + 2 Oxidizedferredoxin => CO2 + H+ + Propionyl-CoA + 2 Reducedferredoxin  (cytosol)
   Genes: bin5.fa_assembly.RAST.CDS.2407_mRNA and bin5.fa_assembly.RAST.CDS.2407
   KEGG R01199; MetaNetX MNXR106860

Genes: bin5.fa_assembly.RAST.CDS.1882, bin5.fa_assembly.RAST.CDS.1882_mRNA, bin5.fa_assembly.RAST.CDS.2386, bin5.fa_assembly.RAST.CDS.2386_mRNA, bin5.fa_assembly.RAST.CDS.196, bin5.fa_assembly.RAST.CDS.676_mRNA, bin5.fa_assembly.RAST.CDS.196_mRNA, bin5.fa_assembly.RAST.CDS.812_mRNA, bin5.fa_assembly.RAST.CDS.812, bin5.fa_assembly.RAST.CDS.676, bin5.fa_assembly.RAST.CDS.1672, bin5.fa_assembly.RAST.CDS.1672_mRNA, bin5.fa_assembly.RAST.CDS.2407_mRNA, bin5.fa_assembly.RAST.CDS.2407

Subsystem: Propanoate metabolism